One subsystem of Generated by homology with MetaCyc database (JunGeng/Microbiota-D3), a genome-scale metabolic model of Amedibacillus dolichus DSM 3991: 3 reactions and 1 gene.

- pseudooxynicotine + oxygen + H2O -> 4-oxo-4-(pyridin-3-yl)butanal + hydrogen peroxide + methylamine in the system. pesudooxynicotine oxidase;pseudooxynicotine oxidase (EC 1.4.3.24), encoded by ltrA.
- 4-oxo-4-(pyridin-3-yl)butanal + NADP+ + H2O -> 4-oxo-4-(3-pyridyl)-butanoate + NADPH + 2 H+ in the system. 3-succinoylsemialdehyde-pyridine dehydrogenase (EC 1.2.1.83), encoded by ltrA.
- an oxidized electron carrier + (S)-nicotine -> N-methylmyosmine + A(H2) in the system. nicotine dehydrogenase, encoded by ltrA. PMID 19060159.

Subsystem: nicotine degradation II (pyrrolidine pathway)